Lipoic acid metabolism - Shewanella baltica OS117
KEGG pathway sbs00785
Organism: Shewanella baltica OS117 (Prokaryotes > Bacteria > other Gammaproteobacteria > Shewanella)
Projected from a reference pathway through KEGG orthologs, so not all of it need apply to this organism.
Only part of this genome's gene assignments is listed here.
Class: Metabolism > Metabolism of cofactors and vitamins

## Pyruvate oxidation, pyruvate => acetyl-CoA (module M00307, complete in this genome)
(1) Pyruvate + Thiamin diphosphate => 2-(alpha-Hydroxyethyl)thiamine diphosphate. Pyruvate + Thiamin diphosphate <=> 2-(alpha-Hydroxyethyl)thiamine diphosphate + CO2 (R00014, EC 1.2.4.1). Catalysed by pyruvate dehydrogenase E1 component: Sbal117_4072.
(2) 2-(alpha-Hydroxyethyl)thiamine diphosphate + Enzyme N6-(lipoyl)lysine <=> [Dihydrolipoyllysine-residue acetyltransferase] S-acetyldihydrolipoyllysine + Thiamin diphosphate (R03270, EC 1.2.4.1). Catalysed by pyruvate dehydrogenase E1 component: Sbal117_4072.
(3) [Dihydrolipoyllysine-residue acetyltransferase] S-acetyldihydrolipoyllysine => Acetyl-CoA + Enzyme N6-(dihydrolipoyl)lysine. Acetyl-CoA + Enzyme N6-(dihydrolipoyl)lysine <=> CoA + [Dihydrolipoyllysine-residue acetyltransferase] S-acetyldihydrolipoyllysine (R02569, EC 2.3.1.12). Catalysed by pyruvate dehydrogenase E2 component (dihydrolipoyllysine-residue acetyltransferase): Sbal117_4071.
- Alternative to steps 1-3: Pyruvate => Acetyl-CoA. Pyruvate + CoA + NAD+ <=> Acetyl-CoA + CO2 + NADH + H+ (R00209, EC 1.2.1.104). Catalysed by pyruvate dehydrogenase E1 component: Sbal117_4072; dihydrolipoyl dehydrogenase: Sbal117_4070; pyruvate dehydrogenase E2 component (dihydrolipoyllysine-residue acetyltransferase): Sbal117_4071.
(4) Enzyme N6-(dihydrolipoyl)lysine <=> Enzyme N6-(lipoyl)lysine. Enzyme N6-(dihydrolipoyl)lysine + NAD+ <=> Enzyme N6-(lipoyl)lysine + NADH + H+ (R07618, EC 1.8.1.4). Catalysed by dihydrolipoyl dehydrogenase: Sbal117_4070.

## Lipoic acid biosynthesis, plants and bacteria, octanoyl-ACP => dihydrolipoyl-E2/H (module M00881, complete in this genome)
(1) Octanoyl-[acp] => [Lipoyl-carrier protein E2]-N6-octanoyl-L-lysine. Octanoyl-[acp] + Lipoyl-carrier protein E2 <=> [Lipoyl-carrier protein E2]-N6-octanoyl-L-lysine + Acyl-carrier protein (R12427, EC 2.3.1.181). Catalysed by lipoyl(octanoyl) transferase: Sbal117_3418.
(2) [Lipoyl-carrier protein E2]-N6-octanoyl-L-lysine => Enzyme N6-(dihydrolipoyl)lysine. [Lipoyl-carrier protein E2]-N6-octanoyl-L-lysine + [Fe-S] cluster scaffold protein carrying a [4Fe-4S]2+ cluster + 2 S-Adenosyl-L-methionine + 2 Reduced [2Fe-2S] ferredoxin + 8 H+ <=> Enzyme N6-(dihydrolipoyl)lysine + [Fe-S] cluster scaffold protein + 2 Hydrogen sulfide + 4 Fe2+ + 2 L-Methionine + 2 5'-Deoxyadenosine + 2 Oxidized [2Fe-2S] ferredoxin (R12423, EC 2.8.1.8). Catalysed by lipoyl synthase: Sbal117_3419.
(3) From the substrate of step 1: Octanoyl-[acp] => [Glycine cleavage system H]-N6-octanoyl-L-lysine. Octanoyl-[acp] + Glycine cleavage system H <=> [Glycine cleavage system H]-N6-octanoyl-L-lysine + Acyl-carrier protein (R12428, EC 2.3.1.181). Catalysed by lipoyl(octanoyl) transferase: Sbal117_3418.
(4) [Glycine cleavage system H]-N6-octanoyl-L-lysine => Dihydrolipoylprotein. [Glycine cleavage system H]-N6-octanoyl-L-lysine + [Fe-S] cluster scaffold protein carrying a [4Fe-4S]2+ cluster + 2 S-Adenosyl-L-methionine + 2 Reduced [2Fe-2S] ferredoxin + 8 H+ <=> Dihydrolipoylprotein + [Fe-S] cluster scaffold protein + 2 Hydrogen sulfide + 4 Fe2+ + 2 L-Methionine + 2 5'-Deoxyadenosine + 2 Oxidized [2Fe-2S] ferredoxin (R12424, EC 2.8.1.8). Catalysed by lipoyl synthase: Sbal117_3419.

## Glycine cleavage system (module M00621, complete in this genome)
(1) Glycine + Lipoylprotein <=> [Protein]-S8-aminomethyldihydrolipoyllysine + CO2 (R03425, EC 1.4.4.2). Catalysed by glycine cleavage system P protein (glycine dehydrogenase): Sbal117_0757.
(2) [Protein]-S8-aminomethyldihydrolipoyllysine + Tetrahydrofolate <=> Dihydrolipoylprotein + 5,10-Methylenetetrahydrofolate + Ammonia (R04125, EC 2.1.2.10). Catalysed by glycine cleavage system T protein (aminomethyltransferase): Sbal117_0755.
(3) Dihydrolipoylprotein <=> Lipoylprotein. Dihydrolipoylprotein + NAD+ <=> Lipoylprotein + NADH + H+ (R03815, EC 1.8.1.4). Catalysed by dihydrolipoyl dehydrogenase: Sbal117_4070.
(4) From the substrate of step 2: Glycine + Tetrahydrofolate => Ammonia + 5,10-Methylenetetrahydrofolate. Glycine + Tetrahydrofolate + NAD+ <=> 5,10-Methylenetetrahydrofolate + Ammonia + CO2 + NADH + H+ (R01221, EC 1.4.1.27). Catalysed by glycine cleavage system P protein (glycine dehydrogenase): Sbal117_0757; dihydrolipoyl dehydrogenase: Sbal117_4070; glycine cleavage system T protein (aminomethyltransferase): Sbal117_0755; glycine cleavage system H protein: Sbal117_0756.

## Further reactions
- Links Enzyme N6-(dihydrolipoyl)lysine + 2-Methylpropanoyl-CoA and [Dihydrolipoyllysine-residue (2-methylpropanoyl)transferase] S-(2-methylpropanoyl)dihydrolipoyllysine. 2-Methylpropanoyl-CoA + Enzyme N6-(dihydrolipoyl)lysine <=> CoA + [Dihydrolipoyllysine-residue (2-methylpropanoyl)transferase] S-(2-methylpropanoyl)dihydrolipoyllysine (R02662, EC 2.3.1.168). Catalysed by 2-oxoisovalerate dehydrogenase E2 component (dihydrolipoyl transacylase): Sbal117_2343.
- Links Enzyme N6-(dihydrolipoyl)lysine + (S)-2-Methylbutanoyl-CoA and [Dihydrolipoyllysine-residue (2-methylpropanoyl)transferase] S-(2-methylbutanoyl)dihydrolipoyllysine. (S)-2-Methylbutanoyl-CoA + Enzyme N6-(dihydrolipoyl)lysine <=> CoA + [Dihydrolipoyllysine-residue (2-methylpropanoyl)transferase] S-(2-methylbutanoyl)dihydrolipoyllysine (R03174, EC 2.3.1.168). Catalysed by 2-oxoisovalerate dehydrogenase E2 component (dihydrolipoyl transacylase): Sbal117_2343.
- Links Enzyme N6-(dihydrolipoyl)lysine + 3-Methylbutanoyl-CoA and [Dihydrolipoyllysine-residue (2-methylpropanoyl)transferase] S-(3-methylbutanoyl)dihydrolipoyllysine. 3-Methylbutanoyl-CoA + Enzyme N6-(dihydrolipoyl)lysine <=> CoA + [Dihydrolipoyllysine-residue (2-methylpropanoyl)transferase] S-(3-methylbutanoyl)dihydrolipoyllysine (R04097, EC 2.3.1.168). Catalysed by 2-oxoisovalerate dehydrogenase E2 component (dihydrolipoyl transacylase): Sbal117_2343.
- 2-Oxoglutarate + Thiamin diphosphate => 3-Carboxy-1-hydroxypropyl-ThPP. 2-Oxoglutarate + Thiamin diphosphate <=> 3-Carboxy-1-hydroxypropyl-ThPP + CO2 (R00621, EC 1.2.4.2). Catalysed by 2-oxoglutarate dehydrogenase E1 component: Sbal117_2652.
- 3-Carboxy-1-hydroxypropyl-ThPP + Enzyme N6-(lipoyl)lysine <=> [Dihydrolipoyllysine-residue succinyltransferase] S-succinyldihydrolipoyllysine + Thiamin diphosphate (R03316, EC 1.2.4.2). Catalysed by 2-oxoglutarate dehydrogenase E1 component: Sbal117_2652.
- Links Thiamin diphosphate + 3-Methyl-2-oxobutanoic acid and 2-Methyl-1-hydroxypropyl-ThPP. 3-Methyl-2-oxobutanoic acid + Thiamin diphosphate <=> 2-Methyl-1-hydroxypropyl-ThPP + CO2 (R07599, EC 1.2.4.4). Catalysed by 2-oxoisovalerate dehydrogenase E1 component subunit alpha: Sbal117_2345; 2-oxoisovalerate dehydrogenase E1 component subunit beta: Sbal117_2344.
- Links 2-Methyl-1-hydroxypropyl-ThPP + Enzyme N6-(lipoyl)lysine and Thiamin diphosphate + [Dihydrolipoyllysine-residue (2-methylpropanoyl)transferase] S-(2-methylpropanoyl)dihydrolipoyllysine. 2-Methyl-1-hydroxypropyl-ThPP + Enzyme N6-(lipoyl)lysine <=> [Dihydrolipoyllysine-residue (2-methylpropanoyl)transferase] S-(2-methylpropanoyl)dihydrolipoyllysine + Thiamin diphosphate (R07600, EC 1.2.4.4). Catalysed by 2-oxoisovalerate dehydrogenase E1 component subunit alpha: Sbal117_2345; 2-oxoisovalerate dehydrogenase E1 component subunit beta: Sbal117_2344.
- Links Thiamin diphosphate + 4-Methyl-2-oxopentanoate and 3-Methyl-1-hydroxybutyl-ThPP. 4-Methyl-2-oxopentanoate + Thiamin diphosphate <=> 3-Methyl-1-hydroxybutyl-ThPP + CO2 (R07601, EC 1.2.4.4). Catalysed by 2-oxoisovalerate dehydrogenase E1 component subunit alpha: Sbal117_2345; 2-oxoisovalerate dehydrogenase E1 component subunit beta: Sbal117_2344.
- Links 3-Methyl-1-hydroxybutyl-ThPP + Enzyme N6-(lipoyl)lysine and Thiamin diphosphate + [Dihydrolipoyllysine-residue (2-methylpropanoyl)transferase] S-(3-methylbutanoyl)dihydrolipoyllysine. 3-Methyl-1-hydroxybutyl-ThPP + Enzyme N6-(lipoyl)lysine <=> [Dihydrolipoyllysine-residue (2-methylpropanoyl)transferase] S-(3-methylbutanoyl)dihydrolipoyllysine + Thiamin diphosphate (R07602, EC 1.2.4.4). Catalysed by 2-oxoisovalerate dehydrogenase E1 component subunit alpha: Sbal117_2345; 2-oxoisovalerate dehydrogenase E1 component subunit beta: Sbal117_2344.
- Links Thiamin diphosphate + (S)-3-Methyl-2-oxopentanoic acid and 2-Methyl-1-hydroxybutyl-ThPP. (S)-3-Methyl-2-oxopentanoic acid + Thiamin diphosphate <=> 2-Methyl-1-hydroxybutyl-ThPP + CO2 (R07603, EC 1.2.4.4). Catalysed by 2-oxoisovalerate dehydrogenase E1 component subunit alpha: Sbal117_2345; 2-oxoisovalerate dehydrogenase E1 component subunit beta: Sbal117_2344.
- Links 2-Methyl-1-hydroxybutyl-ThPP + Enzyme N6-(lipoyl)lysine and Thiamin diphosphate + [Dihydrolipoyllysine-residue (2-methylpropanoyl)transferase] S-(2-methylbutanoyl)dihydrolipoyllysine. 2-Methyl-1-hydroxybutyl-ThPP + Enzyme N6-(lipoyl)lysine <=> [Dihydrolipoyllysine-residue (2-methylpropanoyl)transferase] S-(2-methylbutanoyl)dihydrolipoyllysine + Thiamin diphosphate (R07604, EC 1.2.4.4). Catalysed by 2-oxoisovalerate dehydrogenase E1 component subunit alpha: Sbal117_2345; 2-oxoisovalerate dehydrogenase E1 component subunit beta: Sbal117_2344.
- [Dihydrolipoyllysine-residue succinyltransferase] S-glutaryldihydrolipoyllysine => Enzyme N6-(dihydrolipoyl)lysine + Glutaryl-CoA. Glutaryl-CoA + Enzyme N6-(dihydrolipoyl)lysine <=> CoA + [Dihydrolipoyllysine-residue succinyltransferase] S-glutaryldihydrolipoyllysine (R02571, EC 2.3.1.61). Catalysed by 2-oxoglutarate dehydrogenase E2 component (dihydrolipoamide succinyltransferase): Sbal117_2651.
- [Dihydrolipoyllysine-residue succinyltransferase] S-succinyldihydrolipoyllysine => Succinyl-CoA + Enzyme N6-(dihydrolipoyl)lysine. Succinyl-CoA + Enzyme N6-(dihydrolipoyl)lysine <=> CoA + [Dihydrolipoyllysine-residue succinyltransferase] S-succinyldihydrolipoyllysine (R02570, EC 2.3.1.61). Catalysed by 2-oxoglutarate dehydrogenase E2 component (dihydrolipoamide succinyltransferase): Sbal117_2651.

## Modules complete in this genome
- Glycine cleavage system (M00621)
- Pyruvate oxidation, pyruvate => acetyl-CoA (M00307)
- Lipoic acid biosynthesis, plants and bacteria, octanoyl-ACP => dihydrolipoyl-E2/H (M00881)
